ReBMGly (HelgeMonsson/MasterThesis), a genome-scale metabolic model of Escherichia coli str. K-12 substr. MG1655: subsystems with one or two reactions
The model file names no subsystems; reactions are grouped by the subsystem or pathway that their identifiers have in BiGG, VMH, KEGG or MetaCyc, so a group may be only a fragment of its pathway.

1. 3-oxoadipyl-CoA thiolase, EC 2.3.1.16, 2.3.1.174
   Coenzyme A + 3-Oxoadipyl-CoA => Acetyl-CoA + Succinyl-CoA  (cytosol)
   Genes: paaJ [b1397]
Subsystem: Benzoate degradation

1. Aconitate isomerase (spontaneous), EC 5.3.3.7
   Trans-Aconitate <=> Cis-Aconitate  (cytosol)
   Genes: none (spontaneous)
2. Trans-aconitate methyltransferase, EC 2.1.1.144
   Trans-Aconitate + S-Adenosyl-L-methionine => E-3-carboxy-2-pentenedioate 6-methyl ester + S-Adenosyl-L-homocysteine  (cytosol)
   Genes: tam [b1519]
Subsystem: Alternate Carbon

1. Acid phosphatase (FMN), EC 3.1.3.102, 3.1.3.2
   FMN + H2O => Phosphate + Riboflavin  (cytosol)
   Genes: yigB [b3812] or cof [b0446] or ybjI [b0844]
Subsystem: Riboflavin metabolism

1. Betaine-aldehyde dehydrogenase, EC 1.2.1.8
   Betaine aldehyde + H2O + Nicotinamide adenine dinucleotide => Glycine betaine + 2 H+ + Nicotinamide adenine dinucleotide - reduced  (cytosol)
   Genes: betB [b0312]
Subsystem: Glycine, serine and threonine metabolism

1. Betaine-aldehyde dehydrogenase, EC 1.2.1.8
   Betaine aldehyde + H2O + Nicotinamide adenine dinucleotide phosphate => Glycine betaine + 2 H+ + Nicotinamide adenine dinucleotide phosphate - reduced  (cytosol)
   Genes: betB [b0312]
Subsystem: Alternate Carbon and Nitrogen source, Amines and Polyamines Metabolism

1. Catalase, EC 1.11.1.21, 1.11.1.6
   2 Hydrogen peroxide => 2 H2O + O2  (cytosol)
   Genes: katE [b1732] or katG [b3942]
2. Superoxide dismutase, EC 1.15.1.1
   2 H+ + 2 Superoxide anion => Hydrogen peroxide + O2  (cytosol)
   Genes: sodA [b3908] or sodB [b1656]
Subsystem: ROS Detoxification

1. Choline dehydrogenase, EC 1.1.1, 1.1.1.1
   Choline + Nicotinamide adenine dinucleotide => Betaine aldehyde + H+ + Nicotinamide adenine dinucleotide - reduced  (cytosol)
   Genes: betA [b0311]
Subsystem: Other Amino Acid Metabolism

1. Cyanide sulfurtransferase, EC 2.8.1.1
   Hydrogen cyanide + Thiosulfate => H+ + Sulfite + Thiocyanate  (cytosol)
   Genes: glpE [b3425] or ygaP [b2668] or sseA [b2521]
Subsystem: Sulfite metabolism

1. Flavodoxin reductase (NADPH)
   2 Flavodoxin semi oxidized + Nicotinamide adenine dinucleotide phosphate - reduced => 2 Flavodoxin reduced + H+ + Nicotinamide adenine dinucleotide phosphate  (cytosol)
   Genes: (fpr [b3924] and fldB [b2895]) or (fpr [b3924] and fldA [b0684])
Subsystem: Iron uptake and metabolism

1. Glutathione peridoxase, EC 1.11.1.9
   2 Reduced glutathione + Hydrogen peroxide => Oxidized glutathione + 2 H2O  (cytosol)
   Genes: btuE [b1710]
Subsystem: Glutathione metabolism

1. HCO3 equilibration reaction, EC 4.2.1.1
   CO2 + H2O <=> H+ + Bicarbonate  (cytosol)
   Genes: can [b0126] or cynT [b0339]
Subsystem: Butanoate metabolism

1. Selenophosphate synthase, EC 2.7.9.3
   ATP + H2O + Selenide => AMP + Phosphate + Selenophosphate  (cytosol)
   Genes: selD [b1764]
Subsystem: Selenoamino acid metabolism

1. Hydrogen peroxide reductase (thioredoxin), EC 1.11.1.15, 1.11.1.16
   Hydrogen peroxide + Reduced thioredoxin => 2 H2O + Oxidized thioredoxin  (cytosol)
   Genes: (trxA [b3781] and bcp [b2480]) or btuE [b1710] or (trxC [b2582] and bcp [b2480])
Subsystem: Cofactor and Prosthetic Group Metabolism

1. Uricase, EC 1.7.3.3
   2 H2O + O2 + Urate => Allantoin + CO2 + Hydrogen peroxide  (cytosol)
Subsystem: Nucleotides and nucleic acids